Peptidoglycan biosynthesis in an organism or community that the file does not name
Subsystem of GFM_MEintmetabat6647_SEED_model (celawson87/reverseEcology), a genome-scale metabolic model of an organism or community that the file does not name. It holds 6 reactions and 4 genes.
The model file names no subsystems; reactions are grouped by the subsystem or pathway that their identifiers have in BiGG, VMH, KEGG or MetaCyc, so a group may be only a fragment of its pathway.

1. Undecaprenyl-diphosphate phosphohydrolase (rxn03901_c0), EC 3.6.1.27
   Bactoprenyl diphosphate + H2O -> H+ + Phosphate + Undecaprenylphosphate  (cytosol_0)
   Genes: kb|g.236123.CDS.831

2. UDPMurAc(oyl-L-Ala-D-gamma-Glu-L-Lys-D-Ala-D-Ala):undecaprenyl- (rxn03904_c0), EC 2.7.8.13
   UDP-N-acetylmuramoyl-L-alanyl-D-glutamyl-6-carboxy-L-lysyl-D-alanyl- D-alanine + Undecaprenylphosphate <-> Undecaprenyl-diphospho-N-acetylmuramoyl-L-alanyl-D-glutamyl-meso-2-6-diaminopimeloyl-D-alanyl-D-alanine + UMP  (cytosol_0)
   Genes: kb|g.236123.CDS.372

3. UDPMurAc(oyl-L-Ala-D-gamma-Glu-L-Lys-D-Ala-D-Ala):undecaprenyl- (rxn03903_c0), EC 2.7.8.13
   UDPMurAc(oyl-L-Ala-D-gamma-Glu-L-Lys-D-Ala-D-Ala) + Undecaprenylphosphate <-> UMP + MurAc(oyl-L-Ala-D-gamma-Glu-L-Lys-D-Ala-D-Ala)-diphospho- undecaprenol  (cytosol_0)
   Genes: kb|g.236123.CDS.372

4. UDP-N-acetylglucosamine-N-acetylmuramyl-(pentapeptide)pyrophosphoryl-undecaprenol N-acetylglucosamine transferase (rxn03933_c0), EC 2.4.1.227
   MurAc(oyl-L-Ala-D-gamma-Glu-L-Lys-D-Ala-D-Ala)-diphospho- undecaprenol + UDP-N-acetylglucosamine <-> UDP + Undecaprenyl-diphospho-N-acetylmuramoyl-(N-acetylglucosamine)-L-alanyl-gamma-D-glutamyl-L-lysyl-D-alanyl-D-alanine  (cytosol_0)
   Genes: kb|g.236123.CDS.375

5. Undecaprenyl-diphospho-N-acetylmuramoyl-(N-acetylglucosamine)- (rxn03407_c0), EC 6.3.1.2
   ATP + NH3 + Undecaprenyl-diphospho-N-acetylmuramoyl-(N-acetylglucosamine)-L-alanyl-gamma-D-glutamyl-L-lysyl-D-alanyl-D-alanine -> H+ + Phosphate + Undecaprenyl-diphospho-N-acetylmuramoyl-(N-acetylglucosamine)-L-alanyl-D-isoglutaminyl-L-lysyl-D-alanyl-D-alanine + ADP  (cytosol_0)
   Genes: kb|g.236123.CDS.247

6. UDP-N-acetylglucosamine-N-acetylmuramyl-(pentapeptide)pyrophosphoryl-undecaprenol N-acetylglucosamine transferase (rxn03408_c0), EC 2.4.1.227
   Undecaprenyl-diphospho-N-acetylmuramoyl-L-alanyl-D-glutamyl-meso-2-6-diaminopimeloyl-D-alanyl-D-alanine + UDP-N-acetylglucosamine <-> UDP + Undecaprenyl-diphospho-N-acetylmuramoyl--N-acetylglucosamine-L-ala-D-glu-meso-2-6-diaminopimeloyl-D-ala-D-ala  (cytosol_0)
   Genes: kb|g.236123.CDS.375